One subsystem of AGORA2 Escherichia coli PA24, a genome-scale metabolic model of Escherichia coli PA24, version 2.01: 1129 reactions (part 3 of 6).

reaction | equation | compartment | EC | gene rule | PMID
cerivastatin-M1-glucuronide diffusion extracellular to periplasm | cerivastatin-M1-glucuronide [extracellular space] <-> cerivastatin-M1-glucuronide [periplasm] | several | - | - | -
Glucuronate transport in via proton symport cerivastatin-M1-glucuronide, periplasmatic | cerivastatin-M1-glucuronide [periplasm] + proton [periplasm] -> cerivastatin-M1-glucuronide [cytosol] + proton [cytosol] | several | - | - | -
cerivastatin-M23-glucuronide diffusion extracellular to periplasm | cerivastatin-M23-glucuronide [extracellular space] <-> cerivastatin-M23-glucuronide [periplasm] | several | - | - | -
Glucuronate transport in via proton symport cerivastatin-M23-glucuronide, periplasmatic | cerivastatin-M23-glucuronide [periplasm] + proton [periplasm] -> cerivastatin-M23-glucuronide [cytosol] + proton [cytosol] | several | - | - | -
Cyanate diffusion extracellular to periplasm | Cyanate [extracellular space] <-> Cyanate [periplasm] | several | - | - | -
Cyanate transport via proton symport, periplasmatic | Cyanate [periplasm] + proton [periplasm] -> Cyanate [cytosol] + proton [cytosol] | several | - | - | -
Cytidine diffusion extracellular to periplasm | Cytidine [extracellular space] <-> Cytidine [periplasm] | several | - | - | -
cytidine transport in via proton symport, periplasmatic | Cytidine [periplasm] + proton [periplasm] -> Cytidine [cytosol] + proton [cytosol] | several | - | - | -
Cytidine Transport in via Sodium Symport, periplasmatic | Cytidine [periplasm] + Sodium [periplasm] -> Cytidine [cytosol] + Sodium [cytosol] | several | - | - | -
Clonazepam diffusion extracellular to periplasm | Clonazepam [extracellular space] <-> Clonazepam [periplasm] | several | - | - | -
Deaminated Amiodarone Glucuronide (M14) diffusion extracellular to periplasm | Deaminated Amiodarone Glucuronide (M14) [extracellular space] <-> Deaminated Amiodarone Glucuronide (M14) [periplasm] | several | - | - | -
Glucuronate transport in via proton symport Deaminated Amiodarone Glucuronide (M14), periplasmatic | Deaminated Amiodarone Glucuronide (M14) [periplasm] + proton [periplasm] -> Deaminated Amiodarone Glucuronide (M14) [cytosol] + proton [cytosol] | several | - | - | -
beta-glucuronidase reaction product export Deaminated Amiodarone (M5), periplasmatic | Deaminated Amiodarone (M5) [cytosol] -> Deaminated Amiodarone (M5) [periplasm] | several | - | - | -
Deaminated Amiodarone (M5) diffusion extracellular to periplasm | Deaminated Amiodarone (M5) [extracellular space] <-> Deaminated Amiodarone (M5) [periplasm] | several | - | - | -
2-deoxyadenosine diffusion extracellular to periplasm | 2-deoxyadenosine [extracellular space] <-> 2-deoxyadenosine [periplasm] | several | - | - | -
deoxyadenosine transport in via proton symport reversible, periplasmatic | 2-deoxyadenosine [periplasm] + proton [periplasm] <-> 2-deoxyadenosine [cytosol] + proton [cytosol] | several | - | - | -
Diclofenac Acyl Glucuronide diffusion extracellular to periplasm | Diclofenac Acyl Glucuronide [extracellular space] <-> Diclofenac Acyl Glucuronide [periplasm] | several | - | - | -
Glucuronate transport in via proton symport Diclofenac Acyl Glucuronide, periplasmatic | Diclofenac Acyl Glucuronide [periplasm] + proton [periplasm] -> Diclofenac Acyl Glucuronide [cytosol] + proton [cytosol] | several | - | - | -
beta-glucuronidase reaction product export Diclofenac, periplasmatic | Diclofenac [cytosol] -> Diclofenac [periplasm] | several | - | - | -
Diclofenac diffusion extracellular to periplasm | Diclofenac [extracellular space] <-> Diclofenac [periplasm] | several | - | - | -
Deoxycytidine diffusion extracellular to periplasm | Deoxycytidine [extracellular space] <-> Deoxycytidine [periplasm] | several | - | - | -
deoxycytidine transport in via proton symport reversible, periplasmatic | Deoxycytidine [periplasm] + proton [periplasm] <-> Deoxycytidine [cytosol] + proton [cytosol] | several | - | - | -
Di-N-Desethylamiodarone Glucuronide Conjugate (DDEA_Glc)  diffusion extracellular to periplasm | Di-N-Desethylamiodarone Glucuronide Conjugate (DDEA_Glc) [extracellular space] <-> Di-N-Desethylamiodarone Glucuronide Conjugate (DDEA_Glc) [periplasm] | several | - | - | -
Glucuronate transport in via proton symport Di-N-Desethylamiodarone Glucuronide Conjugate (DDEA_Glc), periplasmatic | Di-N-Desethylamiodarone Glucuronide Conjugate (DDEA_Glc) [periplasm] + proton [periplasm] -> Di-N-Desethylamiodarone Glucuronide Conjugate (DDEA_Glc) [cytosol] + proton [cytosol] | several | - | - | -
beta-glucuronidase reaction product export Di-N-Desethylamiodarone (DDEA), periplasmatic | Di-N-Desethylamiodarone (DDEA) [cytosol] -> Di-N-Desethylamiodarone (DDEA) [periplasm] | several | - | - | -
Di-N-Desethylamiodarone (DDEA)  diffusion extracellular to periplasm | Di-N-Desethylamiodarone (DDEA) [extracellular space] <-> Di-N-Desethylamiodarone (DDEA) [periplasm] | several | - | - | -
Desmethylastemozole Glucuronide diffusion extracellular to periplasm | Desmethylastemozole Glucuronide [extracellular space] <-> Desmethylastemozole Glucuronide [periplasm] | several | - | - | -
Glucuronate transport in via proton symport Desmethylastemozole Glucuronide, periplasmatic | Desmethylastemozole Glucuronide [periplasm] + proton [periplasm] -> Desmethylastemozole Glucuronide [cytosol] + proton [cytosol] | several | - | - | -
beta-glucuronidase reaction product export Desmethylastemizole, periplasmatic | Desmethylastemizole [cytosol] -> Desmethylastemizole [periplasm] | several | - | - | -
Desmethylastemizole diffusion extracellular to periplasm | Desmethylastemizole [extracellular space] <-> Desmethylastemizole [periplasm] | several | - | - | -
Gemcitabine diffusion extracellular to periplasm | Gemcitabine [extracellular space] <-> Gemcitabine [periplasm] | several | - | - | -
Cytidine Deaminase (Gemcitabine), periplasmatic | Gemcitabine + Water + proton -> 2,2-Difluorodeoxyuridine + Ammonium | periplasm | - | - | -
2,2-Difluorodeoxyuridine diffusion extracellular to periplasm | 2,2-Difluorodeoxyuridine [extracellular space] <-> 2,2-Difluorodeoxyuridine [periplasm] | several | - | - | -
Deoxyguanosine diffusion extracellular to periplasm | Deoxyguanosine [extracellular space] <-> Deoxyguanosine [periplasm] | several | - | - | -
deoxyguanosine transport in via proton symport, periplasmatic | Deoxyguanosine [periplasm] + proton [periplasm] -> Deoxyguanosine [cytosol] + proton [cytosol] | several | - | - | -
2,3-dihydroxicinnamic acid diffusion extracellular to periplasm | 2,3-dihydroxicinnamic acid [extracellular space] <-> 2,3-dihydroxicinnamic acid [periplasm] | several | - | - | -
2,3-dihydroxicinnamic acid transport in via proton symport reversible, periplasmatic | 2,3-dihydroxicinnamic acid [periplasm] + proton [periplasm] <-> 2,3-dihydroxicinnamic acid [cytosol] + proton [cytosol] | several | - | - | -
3-(2,3-Dihydroxyphenyl)propanoate diffusion extracellular to periplasm | 3-(2,3-Dihydroxyphenyl)propanoate [extracellular space] <-> 3-(2,3-Dihydroxyphenyl)propanoate [periplasm] | several | - | - | -
3-(2,3-Dihydroxyphenyl)propanoate transport in via proton symport reversible, periplasmatic | 3-(2,3-Dihydroxyphenyl)propanoate [periplasm] + proton [periplasm] <-> 3-(2,3-Dihydroxyphenyl)propanoate [cytosol] + proton [cytosol] | several | - | - | -
Digoxin 16-Glucuronide diffusion extracellular to periplasm | Digoxin 16-Glucuronide [extracellular space] <-> Digoxin 16-Glucuronide [periplasm] | several | - | - | -
Glucuronate transport in via proton symport Digoxin 16-Glucuronide, periplasmatic | Digoxin 16-Glucuronide [periplasm] + proton [periplasm] -> Digoxin 16-Glucuronide [cytosol] + proton [cytosol] | several | - | - | -
beta-glucuronidase reaction product export Digoxin, periplasmatic | Digoxin [cytosol] -> Digoxin [periplasm] | several | - | - | -
Digoxin diffusion extracellular to periplasm | Digoxin [extracellular space] <-> Digoxin [periplasm] | several | - | - | -
Deoxyinosine diffusion extracellular to periplasm | Deoxyinosine [extracellular space] <-> Deoxyinosine [periplasm] | several | - | - | -
deoxyinosine transport in via proton symport, periplasmatic | Deoxyinosine [periplasm] + proton [periplasm] -> Deoxyinosine [cytosol] + proton [cytosol] | several | - | - | -
Deleobuvir Glucuronide diffusion extracellular to periplasm | Deleobuvir Glucuronide [extracellular space] <-> Deleobuvir Glucuronide [periplasm] | several | - | - | -
Glucuronate transport in via proton symport Deleobuvir Glucuronide, periplasmatic | Deleobuvir Glucuronide [periplasm] + proton [periplasm] -> Deleobuvir Glucuronide [cytosol] + proton [cytosol] | several | - | - | -
beta-glucuronidase reaction product export Deleobuvir, periplasmatic | Deleobuvir [cytosol] -> Deleobuvir [periplasm] | several | - | - | -
Deleobuvir diffusion extracellular to periplasm | Deleobuvir [extracellular space] <-> Deleobuvir [periplasm] | several | - | - | -
Dimethylamine diffusion extracellular to periplasm | Dimethylamine [extracellular space] <-> Dimethylamine [periplasm] | several | - | - | -
Dimethylamine transport via proton symport, reversible, periplasmatic | Dimethylamine [periplasm] + proton [periplasm] <-> Dimethylamine [cytosol] + proton [cytosol] | several | - | - | -
Dimethyl sulfoxide diffusion extracellular to periplasm | Dimethyl sulfoxide [extracellular space] <-> Dimethyl sulfoxide [periplasm] | several | - | - | -
Dimethyl sulfide diffusion extracellular to periplasm | Dimethyl sulfide [extracellular space] <-> Dimethyl sulfide [periplasm] | several | - | - | -
beta-glucuronidase reaction product export 5-O-Desmethyl Donepezil, periplasmatic | 5-O-Desmethyl Donepezil [cytosol] -> 5-O-Desmethyl Donepezil [periplasm] | several | - | - | -
5-O-Desmethyl Donepezil diffusion extracellular to periplasm | 5-O-Desmethyl Donepezil [extracellular space] <-> 5-O-Desmethyl Donepezil [periplasm] | several | - | - | -
beta-glucuronidase reaction product export 6-O-Desmethyldonepezil, periplasmatic | 6-O-Desmethyldonepezil [cytosol] -> 6-O-Desmethyldonepezil [periplasm] | several | - | - | -
6-O-Desmethyldonepezil diffusion extracellular to periplasm | 6-O-Desmethyldonepezil [extracellular space] <-> 6-O-Desmethyldonepezil [periplasm] | several | - | - | -
Donepezil Metabolite M11 diffusion extracellular to periplasm | Donepezil Metabolite M11 [extracellular space] <-> Donepezil Metabolite M11 [periplasm] | several | - | - | -
Glucuronate transport in via proton symport Donepezil Metabolite M11, periplasmatic | Donepezil Metabolite M11 [periplasm] + proton [periplasm] -> Donepezil Metabolite M11 [cytosol] + proton [cytosol] | several | - | - | -
Donepezil Metabolite M12 diffusion extracellular to periplasm | Donepezil Metabolite M12 [extracellular space] <-> Donepezil Metabolite M12 [periplasm] | several | - | - | -
Glucuronate transport in via proton symport Donepezil Metabolite M12, periplasmatic | Donepezil Metabolite M12 [periplasm] + proton [periplasm] -> Donepezil Metabolite M12 [cytosol] + proton [cytosol] | several | - | - | -
Donepezil Metabolite M13 diffusion extracellular to periplasm | Donepezil Metabolite M13 [extracellular space] <-> Donepezil Metabolite M13 [periplasm] | several | - | - | -
Glucuronate transport in via proton symport Donepezil Metabolite M13, periplasmatic | Donepezil Metabolite M13 [periplasm] + proton [periplasm] -> Donepezil Metabolite M13 [cytosol] + proton [cytosol] | several | - | - | -
Donepezil Metabolite M14 diffusion extracellular to periplasm | Donepezil Metabolite M14 [extracellular space] <-> Donepezil Metabolite M14 [periplasm] | several | - | - | -
Glucuronate transport in via proton symport Donepezil Metabolite M14, periplasmatic | Donepezil Metabolite M14 [periplasm] + proton [periplasm] -> Donepezil Metabolite M14 [cytosol] + proton [cytosol] | several | - | - | -
beta-glucuronidase reaction product export Donepezil Metabolite M9, periplasmatic | Donepezil Metabolite M9 [cytosol] -> Donepezil Metabolite M9 [periplasm] | several | - | - | -
Donepezil Metabolite M9 diffusion extracellular to periplasm | Donepezil Metabolite M9 [extracellular space] <-> Donepezil Metabolite M9 [periplasm] | several | - | - | -
Etravarine Dihydroxylated Glucuronide diffusion extracellular to periplasm | Etravarine Dihydroxylated Glucuronide [extracellular space] <-> Etravarine Dihydroxylated Glucuronide [periplasm] | several | - | - | -
Glucuronate transport in via proton symport Etravarine Dihydroxylated Glucuronide, periplasmatic | Etravarine Dihydroxylated Glucuronide [periplasm] + proton [periplasm] -> Etravarine Dihydroxylated Glucuronide [cytosol] + proton [cytosol] | several | - | - | -
beta-glucuronidase reaction product export Etravarine Dihydroxylated (M4  M5  M6), periplasmatic | Etravarine Dihydroxylated (M4, M5, M6) [cytosol] -> Etravarine Dihydroxylated (M4, M5, M6) [periplasm] | several | - | - | -
Etravarine Dihydroxylated (M4, M5, M6) diffusion extracellular to periplasm | Etravarine Dihydroxylated (M4, M5, M6) [extracellular space] <-> Etravarine Dihydroxylated (M4, M5, M6) [periplasm] | several | - | - | -
Dihydroxyvoriconazole Glucuronide diffusion extracellular to periplasm | Dihydroxyvoriconazole Glucuronide [extracellular space] <-> Dihydroxyvoriconazole Glucuronide [periplasm] | several | - | - | -
Glucuronate transport in via proton symport Dihydroxyvoriconazole Glucuronide, periplasmatic | Dihydroxyvoriconazole Glucuronide [periplasm] + proton [periplasm] -> Dihydroxyvoriconazole Glucuronide [cytosol] + proton [cytosol] | several | - | - | -
beta-glucuronidase reaction product export Dihydroxyvoriconazole, periplasmatic | Dihydroxyvoriconazole [cytosol] -> Dihydroxyvoriconazole [periplasm] | several | - | - | -
Dihydroxyvoriconazole diffusion extracellular to periplasm | Dihydroxyvoriconazole [extracellular space] <-> Dihydroxyvoriconazole [periplasm] | several | - | - | -
2-deoxy-D-ribose diffusion extracellular to periplasm | 2-deoxy-D-ribose [extracellular space] <-> 2-deoxy-D-ribose [periplasm] | several | - | - | -
Deoxyribose transport via ABC system, periplasmatic | ATP [cytosol] + 2-deoxy-D-ribose [periplasm] + Water [cytosol] -> ADP [cytosol] + 2-deoxy-D-ribose [cytosol] + proton [cytosol] + hydrogenphosphate [cytosol] | several | - | - | -
Deoxyuridine diffusion extracellular to periplasm | Deoxyuridine [extracellular space] <-> Deoxyuridine [periplasm] | several | - | - | -
deoxyuridine transport in via proton symport, periplasmatic | Deoxyuridine [periplasm] + proton [periplasm] -> Deoxyuridine [cytosol] + proton [cytosol] | several | - | - | -
Dextrorphan O-Glucuronide diffusion extracellular to periplasm | Dextrorphan O-Glucuronide [extracellular space] <-> Dextrorphan O-Glucuronide [periplasm] | several | - | - | -
Glucuronate transport in via proton symport Dextrorphan O-Glucuronide, periplasmatic | Dextrorphan O-Glucuronide [periplasm] + proton [periplasm] -> Dextrorphan O-Glucuronide [cytosol] + proton [cytosol] | several | - | - | -
beta-glucuronidase reaction product export Dextrorphan, periplasmatic | Dextrorphan [cytosol] -> Dextrorphan [periplasm] | several | - | - | -
Dextrorphan diffusion extracellular to periplasm | Dextrorphan [extracellular space] <-> Dextrorphan [periplasm] | several | - | - | -
Efavirenz Glucuronide diffusion extracellular to periplasm | Efavirenz Glucuronide [extracellular space] <-> Efavirenz Glucuronide [periplasm] | several | - | - | -
Glucuronate transport in via proton symport Efavirenz Glucuronide, periplasmatic | Efavirenz Glucuronide [periplasm] + proton [periplasm] -> Efavirenz Glucuronide [cytosol] + proton [cytosol] | several | - | - | -
beta-glucuronidase reaction product export Efavirenz, periplasmatic | Efavirenz [cytosol] -> Efavirenz [periplasm] | several | - | - | -
Efavirenz diffusion extracellular to periplasm | Efavirenz [extracellular space] <-> Efavirenz [periplasm] | several | - | - | -
Eltrombopag Glucuronide (M2) diffusion extracellular to periplasm | Eltrombopag Glucuronide (M2) [extracellular space] <-> Eltrombopag Glucuronide (M2) [periplasm] | several | - | - | -
Glucuronate transport in via proton symport Eltrombopag Glucuronide (M2), periplasmatic | Eltrombopag Glucuronide (M2) [periplasm] + proton [periplasm] -> Eltrombopag Glucuronide (M2) [cytosol] + proton [cytosol] | several | - | - | -
Eltrombopag M3 (Glucuronide Conjugate) diffusion extracellular to periplasm | Eltrombopag M3 (Glucuronide Conjugate) [extracellular space] <-> Eltrombopag M3 (Glucuronide Conjugate) [periplasm] | several | - | - | -
Glucuronate transport in via proton symport Eltrombopag M3 (Glucuronide Conjugate), periplasmatic | Eltrombopag M3 (Glucuronide Conjugate) [periplasm] + proton [periplasm] -> Eltrombopag M3 (Glucuronide Conjugate) [cytosol] + proton [cytosol] | several | - | - | -
Eltrombopag M4 (Glucuronide Conjugate) diffusion extracellular to periplasm | Eltrombopag M4 (Glucuronide Conjugate) [extracellular space] <-> Eltrombopag M4 (Glucuronide Conjugate) [periplasm] | several | - | - | -
Glucuronate transport in via proton symport Eltrombopag M4 (Glucuronide Conjugate), periplasmatic | Eltrombopag M4 (Glucuronide Conjugate) [periplasm] + proton [periplasm] -> Eltrombopag M4 (Glucuronide Conjugate) [cytosol] + proton [cytosol] | several | - | - | -
beta-glucuronidase reaction product export Eltrombopag, periplasmatic | Eltrombopag [cytosol] -> Eltrombopag [periplasm] | several | - | - | -
Eltrombopag diffusion extracellular to periplasm | Eltrombopag [extracellular space] <-> Eltrombopag [periplasm] | several | - | - | -
17beta-estradiol 3-glucosiduronic acid diffusion extracellular to periplasm | 17beta-estradiol 3-glucosiduronic acid [extracellular space] <-> 17beta-estradiol 3-glucosiduronic acid [periplasm] | several | - | - | -
Glucuronate transport in via proton symport estradiol-17-glucuronide, periplasmatic | 17beta-estradiol 3-glucosiduronic acid [periplasm] + proton [periplasm] -> 17beta-estradiol 3-glucosiduronic acid [cytosol] + proton [cytosol] | several | - | - | -
beta-glucuronidase reaction product export estradiol, periplasmatic | Estradiol c [cytosol] -> Estradiol c [periplasm] | several | - | - | -
estradiol diffusion extracellular to periplasm | Estradiol c [extracellular space] <-> Estradiol c [periplasm] | several | - | - | -
16-Glucuronide-estriol diffusion extracellular to periplasm | 16-Glucuronide-estriol [extracellular space] <-> 16-Glucuronide-estriol [periplasm] | several | - | - | -
Glucuronate transport in via proton symport estriol-16-glucuronide, periplasmatic | 16-Glucuronide-estriol [periplasm] + proton [periplasm] -> 16-Glucuronide-estriol [cytosol] + proton [cytosol] | several | - | - | -
beta-glucuronidase reaction product export estriol, periplasmatic | Estriol c [cytosol] -> Estriol c [periplasm] | several | - | - | -
estriol diffusion extracellular to periplasm | Estriol c [extracellular space] <-> Estriol c [periplasm] | several | - | - | -
estrone 3-glucosiduronic acid diffusion extracellular to periplasm | estrone 3-glucosiduronic acid [extracellular space] <-> estrone 3-glucosiduronic acid [periplasm] | several | - | - | -
Glucuronate transport in via proton symport Estrone-3-glucuronide, periplasmatic | estrone 3-glucosiduronic acid [periplasm] + proton [periplasm] -> estrone 3-glucosiduronic acid [cytosol] + proton [cytosol] | several | - | - | -
estrone diffusion extracellular to periplasm | Estrone cytosol [extracellular space] <-> Estrone cytosol [periplasm] | several | - | - | -
beta-glucuronidase reaction product export estrone, periplasmatic | Estrone cytosol [cytosol] -> Estrone cytosol [periplasm] | several | - | - | -
etha[c] diffusion extracellular to periplasm | Ethanolamine [extracellular space] <-> Ethanolamine [periplasm] | several | - | - | -
Ethanolamine transport in via proton symport, periplasmatic | Ethanolamine [periplasm] + proton [periplasm] -> Ethanolamine [cytosol] + proton [cytosol] | several | - | - | -
ethanesulfonate diffusion extracellular to periplasm | ethanesulfonate [extracellular space] <-> ethanesulfonate [periplasm] | several | - | - | -
ethanesulfonate transport via ABC system, periplasmatic | ATP [cytosol] + ethanesulfonate [periplasm] + Water [cytosol] -> ADP [cytosol] + ethanesulfonate [cytosol] + proton [cytosol] + hydrogenphosphate [cytosol] | several | - | - | -
ethanol diffusion extracellular to periplasm | Ethanol [extracellular space] <-> Ethanol [periplasm] | several | - | - | -
ethanol reversible transport via proton symport, periplasmatic | Ethanol [periplasm] + proton [periplasm] <-> Ethanol [cytosol] + proton [cytosol] | several | - | - | -
Ezetimibe Glucuronide diffusion extracellular to periplasm | Ezetimibe Glucuronide [extracellular space] <-> Ezetimibe Glucuronide [periplasm] | several | - | - | -
Glucuronate transport in via proton symport Ezetimibe Glucuronide, periplasmatic | Ezetimibe Glucuronide [periplasm] + proton [periplasm] -> Ezetimibe Glucuronide [cytosol] + proton [cytosol] | several | - | - | -
beta-glucuronidase reaction product export Ezetimibe, periplasmatic | Ezetimibe [cytosol] -> Ezetimibe [periplasm] | several | - | - | -
Ezetimibe diffusion extracellular to periplasm | Ezetimibe [extracellular space] <-> Ezetimibe [periplasm] | several | - | - | -
formaldehyde diffusion extracellular to periplasm | formaldehyde [extracellular space] <-> formaldehyde [periplasm] | several | - | - | -
Free Diffusion, periplasmatic | formaldehyde [periplasm] <-> formaldehyde [cytosol] | several | - | - | -
5-Fluorocytosine diffusion extracellular to periplasm | 5-Fluorocytosine [extracellular space] <-> 5-Fluorocytosine [periplasm] | several | - | - | -
5-fluorocytosine transport via Faciliated Diffusion, periplasmatic | 5-Fluorocytosine [periplasm] <-> 5-Fluorocytosine [cytosol] | several | - | - | -
Fe2+ diffusion extracellular to periplasm | Fe2+ [extracellular space] <-> Fe2+ [periplasm] | several | - | - | -
iron (II) transport via ABC system, periplasmatic | ATP [cytosol] + Fe2+ [periplasm] + Water [cytosol] -> ADP [cytosol] + Fe2+ [cytosol] + proton [cytosol] + hydrogenphosphate [cytosol] | several | - | - | -
Fe3+ diffusion extracellular to periplasm | Fe3+ [extracellular space] <-> Fe3+ [periplasm] | several | - | - | -
iron (III) transport via ABC system, periplasmatic | ATP [cytosol] + Fe3+ [periplasm] + Water [cytosol] -> ADP [cytosol] + Fe3+ [cytosol] + proton [cytosol] + hydrogenphosphate [cytosol] | several | 3.6.3.30 | - | -
iron III transport, periplasmatic | Fe3+ [periplasm] -> Fe3+ [cytosol] | several | - | - | -
Ferrichrome diffusion extracellular to periplasm | Ferrichrome [extracellular space] <-> Ferrichrome [periplasm] | several | - | - | -
Ferrichrome transport via ABC module, periplasmatic | ATP [cytosol] + Ferrichrome [periplasm] + Water [cytosol] -> ADP [cytosol] + Ferrichrome [cytosol] + proton [cytosol] + hydrogenphosphate [cytosol] | several | 3.6.3.34 | - | -
Folate secretion, periplasmatic | Folate [cytosol] -> Folate [periplasm] | several | - | - | -
Folate diffusion extracellular to periplasm | Folate [extracellular space] <-> Folate [periplasm] | several | - | - | -
Formate diffusion extracellular to periplasm | Formate [extracellular space] <-> Formate [periplasm] | several | - | - | -
formate transport in via proton symport, periplasmatic | Formate [periplasm] + proton [periplasm] <-> Formate [cytosol] + proton [cytosol] | several | - | - | -
D-Fructuronate diffusion extracellular to periplasm | D-Fructuronate [extracellular space] <-> D-Fructuronate [periplasm] | several | - | - | -
D-fructuronate transport via proton symport, reversible, periplasmatic | D-Fructuronate [periplasm] + proton [periplasm] <-> D-Fructuronate [cytosol] + proton [cytosol] | several | - | - | -
D-Fructose diffusion extracellular to periplasm | D-Fructose [extracellular space] <-> D-Fructose [periplasm] | several | - | - | -
D-fructose transport via PEP:Pyr PTS, periplasmatic | D-Fructose [periplasm] + Phosphoenolpyruvate [cytosol] -> D-Fructose 1-phosphate [cytosol] + Pyruvate [cytosol] | several | - | - | -
L-Fucose 1-phosphate diffusion extracellular to periplasm | L-Fucose 1-phosphate [extracellular space] <-> L-Fucose 1-phosphate [periplasm] | several | - | - | -
Fucose 1-phosphate transport via phosphate antiport, periplasmatic | L-Fucose 1-phosphate [periplasm] + 2 hydrogenphosphate [cytosol] <-> L-Fucose 1-phosphate [cytosol] + 2 hydrogenphosphate [periplasm] | several | - | - | -
Fumarate diffusion extracellular to periplasm | Fumarate [extracellular space] <-> Fumarate [periplasm] | several | - | - | -
Fumarate transport via proton symport (2 H), periplasmatic | Fumarate [periplasm] + 2 proton [periplasm] -> Fumarate [cytosol] + 2 proton [cytosol] | several | - | - | -
Fumarate transport via diffusion, periplasmatic | Fumarate [cytosol] <-> Fumarate [periplasm] | several | - | - | -
fumarate irreversible transport via symport, periplasmatic | Fumarate [periplasm] + proton [periplasm] -> Fumarate [cytosol] + proton [cytosol] | several | - | - | -
fluvstatin-glucuronide diffusion extracellular to periplasm | fluvstatin-glucuronide [extracellular space] <-> fluvstatin-glucuronide [periplasm] | several | - | - | -
Glucuronate transport in via proton symport fluvstatin-glucuronide, periplasmatic | fluvstatin-glucuronide [periplasm] + proton [periplasm] -> fluvstatin-glucuronide [cytosol] + proton [cytosol] | several | - | - | -
des-isopropyl-dihydro-fluvastatin-tetranor-glucuronide diffusion extracellular to periplasm | des-isopropyl-dihydro-fluvastatin-tetranor-glucuronide [extracellular space] <-> des-isopropyl-dihydro-fluvastatin-tetranor-glucuronide [periplasm] | several | - | - | -
Glucuronate transport in via proton symport des-isopropyl-dihydro-fluvastatin-tetranor-glucuronide, periplasmatic | des-isopropyl-dihydro-fluvastatin-tetranor-glucuronide [periplasm] + proton [periplasm] -> des-isopropyl-dihydro-fluvastatin-tetranor-glucuronide [cytosol] + proton [cytosol] | several | - | - | -
beta-glucuronidase reaction product export des-isopropyl-dihydro-fluvastatin-tetranor, periplasmatic | des-isopropyl-dihydro-fluvastatin-tetranor [cytosol] -> des-isopropyl-dihydro-fluvastatin-tetranor [periplasm] | several | - | - | -
des-isopropyl-dihydro-fluvastatin-tetranor diffusion extracellular to periplasm | des-isopropyl-dihydro-fluvastatin-tetranor [extracellular space] <-> des-isopropyl-dihydro-fluvastatin-tetranor [periplasm] | several | - | - | -
beta-glucuronidase reaction product export fluvastatin, periplasmatic | fluvastatin [cytosol] -> fluvastatin [periplasm] | several | - | - | -
fluvastatin diffusion extracellular to periplasm | fluvastatin [extracellular space] <-> fluvastatin [periplasm] | several | - | - | -
D-Glucose 6-phosphate diffusion extracellular to periplasm | D-Glucose 6-phosphate [extracellular space] <-> D-Glucose 6-phosphate [periplasm] | several | - | - | -
Glucose-6-phosphate transport via phosphate antiport, periplasmatic | D-Glucose 6-phosphate [periplasm] + 2 hydrogenphosphate [cytosol] -> D-Glucose 6-phosphate [cytosol] + 2 hydrogenphosphate [periplasm] | several | - | - | -
D-Galactonate diffusion extracellular to periplasm | D-Galactonate [extracellular space] <-> D-Galactonate [periplasm] | several | - | - | -
D-galactonate transport via proton symport, reversible, periplasmatic | D-Galactonate [periplasm] + proton [periplasm] <-> D-Galactonate [cytosol] + proton [cytosol] | several | - | - | -
D-Galactarate diffusion extracellular to periplasm | D-Galactarate [extracellular space] <-> D-Galactarate [periplasm] | several | - | - | -
galactarate transport in via proton symport, periplasmatic | D-Galactarate [periplasm] + proton [periplasm] <-> D-Galactarate [cytosol] + proton [cytosol] | several | - | - | -
galactitol diffusion extracellular to periplasm | galactitol [extracellular space] <-> galactitol [periplasm] | several | - | - | -
Galactitol transport via PEP:Pyr PTS, periplasmatic | galactitol [periplasm] + Phosphoenolpyruvate [cytosol] -> Galactitol 1-phosphate [cytosol] + Pyruvate [cytosol] | several | - | - | -
galacturonate transport in via proton symport, periplasmatic | D-Galacturonate [cytosol] + proton [cytosol] <-> D-Galacturonate [periplasm] + proton [periplasm] | several | - | - | -
D-Galacturonate diffusion extracellular to periplasm | D-Galacturonate [extracellular space] <-> D-Galacturonate [periplasm] | several | - | - | -
D-Galactose diffusion extracellular to periplasm | D-Galactose [extracellular space] <-> D-Galactose [periplasm] | several | - | - | -
D-galactose transport via ABC system, periplasmatic | ATP [cytosol] + D-Galactose [periplasm] + Water [cytosol] -> ADP [cytosol] + D-Galactose [cytosol] + proton [cytosol] + hydrogenphosphate [cytosol] | several | 3.6.3.17 | - | -
Galactose Transport (Uniport), periplasmatic | D-Galactose [periplasm] <-> D-Galactose [cytosol] | several | - | - | -
D-Galactose Transport via Proton Symport, periplasmatic | D-Galactose [periplasm] + 2 proton [periplasm] -> D-Galactose [cytosol] + 2 proton [cytosol] | several | - | - | -
D-Glucosamine diffusion extracellular to periplasm | D-Glucosamine [extracellular space] <-> D-Glucosamine [periplasm] | several | - | - | -
D-glucosamine transport via PEP:Pyr PTS, periplasmatic | D-Glucosamine [periplasm] + Phosphoenolpyruvate [cytosol] -> D-Glucosamine 6-phosphate [cytosol] + Pyruvate [cytosol] | several | - | - | -
gamma-butyrobetaine transport, periplasmatic | gamma-butyrobetaine [cytosol] -> gamma-butyrobetaine [periplasm] | several | - | - | -
glucuronide-conjugate of 3-methoxy-acetaminophen diffusion extracellular to periplasm | glucuronide-conjugate of 3-methoxy-acetaminophen [extracellular space] <-> glucuronide-conjugate of 3-methoxy-acetaminophen [periplasm] | several | - | - | -
Glucuronate transport in via proton symport glucuronide-conjugate of 3-methoxy-acetaminophen, periplasmatic | glucuronide-conjugate of 3-methoxy-acetaminophen [periplasm] + proton [periplasm] -> glucuronide-conjugate of 3-methoxy-acetaminophen [cytosol] + proton [cytosol] | several | - | - | -
D-gluconate diffusion extracellular to periplasm | D-gluconate [extracellular space] <-> D-gluconate [periplasm] | several | - | - | -
D-gluconate transport via proton symport, reversible, periplasmatic | D-gluconate [periplasm] + proton [periplasm] <-> D-gluconate [cytosol] + proton [cytosol] | several | - | - | -
D-glucarate(2-) diffusion extracellular to periplasm | D-glucarate(2-) [extracellular space] <-> D-glucarate(2-) [periplasm] | several | - | - | -
glucarate transport in via proton symport, periplasmatic | D-glucarate(2-) [periplasm] + proton [periplasm] <-> D-glucarate(2-) [cytosol] + proton [cytosol] | several | - | - | -
D-glucuronate diffusion extracellular to periplasm | D-glucuronate [extracellular space] <-> D-glucuronate [periplasm] | several | - | - | -
glucuronate transport in via proton symport, periplasmatic | D-glucuronate [periplasm] + proton [periplasm] <-> D-glucuronate [cytosol] + proton [cytosol] | several | - | - | -
D-glucose diffusion extracellular to periplasm | D-glucose [extracellular space] <-> D-glucose [periplasm] | several | - | - | -
D-glucose transport via ABC system, periplasmatic | ATP [cytosol] + D-glucose [periplasm] + Water [cytosol] -> ADP [cytosol] + D-glucose [cytosol] + proton [cytosol] + hydrogenphosphate [cytosol] | several | 3.6.3.17 | - | -
D-glucose transport via PEP:Pyr PTS, periplasmatic | D-glucose [periplasm] + Phosphoenolpyruvate [cytosol] -> D-Glucose 6-phosphate [cytosol] + Pyruvate [cytosol] | several | - | - | -
L-glutamine diffusion extracellular to periplasm | L-glutamine [extracellular space] <-> L-glutamine [periplasm] | several | - | - | -
L-glutamine transport via ABC system, periplasmatic | ATP [cytosol] + L-glutamine [periplasm] + Water [cytosol] -> ADP [cytosol] + L-glutamine [cytosol] + proton [cytosol] + hydrogenphosphate [cytosol] | several | 3.6.3.21 | - | -
L-glutamine reversible transport via proton symport, periplasmatic | L-glutamine [periplasm] + proton [periplasm] <-> L-glutamine [cytosol] + proton [cytosol] | several | - | - | -
Galantamine Glucuronide diffusion extracellular to periplasm | Galantamine Glucuronide [extracellular space] <-> Galantamine Glucuronide [periplasm] | several | - | - | -
Glucuronate transport in via proton symport Galantamine Glucuronide, periplasmatic | Galantamine Glucuronide [periplasm] + proton [periplasm] -> Galantamine Glucuronide [cytosol] + proton [cytosol] | several | - | - | -
beta-glucuronidase reaction product export Galantamine, periplasmatic | Galantamine [cytosol] -> Galantamine [periplasm] | several | - | - | -
Galantamine diffusion extracellular to periplasm | Galantamine [extracellular space] <-> Galantamine [periplasm] | several | - | - | -
L-glutamate diffusion extracellular to periplasm | L-glutamate [extracellular space] <-> L-glutamate [periplasm] | several | - | - | -
L-glutamate transport via ABC system, periplasmatic | ATP [cytosol] + L-glutamate [periplasm] + Water [cytosol] -> ADP [cytosol] + L-glutamate [cytosol] + proton [cytosol] + hydrogenphosphate [cytosol] | several | 3.6.3.21 | - | -
L-glutamate transport in via proton symport, periplasmatic | L-glutamate [periplasm] + proton [periplasm] -> L-glutamate [cytosol] + proton [cytosol] | several | - | - | -
Major Facilitator (Mfs) Tcdb:2.A.18.6.3, periplasmatic | L-glutamate [periplasm] + Sodium [periplasm] -> L-glutamate [cytosol] + Sodium [cytosol] | several | - | - | -
Glycyl-L-asparagine diffusion extracellular to periplasm | Glycyl-L-asparagine [extracellular space] <-> Glycyl-L-asparagine [periplasm] | several | - | - | -
Glycyl-L-asparagine transport via ABC system, periplasmatic | ATP [cytosol] + Glycyl-L-asparagine [periplasm] + Water [cytosol] -> ADP [cytosol] + Glycyl-L-asparagine [cytosol] + proton [cytosol] + hydrogenphosphate [cytosol] | several | - | - | -
Glycyl-L-aspartate diffusion extracellular to periplasm | Glycyl-L-aspartate [extracellular space] <-> Glycyl-L-aspartate [periplasm] | several | - | - | -
Glycyl-L-aspartate transport via ABC system, periplasmatic | ATP [cytosol] + Glycyl-L-aspartate [periplasm] + Water [cytosol] -> ADP [cytosol] + Glycyl-L-aspartate [cytosol] + proton [cytosol] + hydrogenphosphate [cytosol] | several | - | - | -

Subsystem: Transport, periplasmatic